One subsystem of KBase model GCF_000008345.1, a genome-scale metabolic model of Cutibacterium acnes KPA171202: 7 reactions and 5 genes.
The model file names no subsystems; reactions are grouped by the subsystem or pathway that their identifiers have in BiGG, VMH, KEGG or MetaCyc, so a group may be only a fragment of its pathway.

reaction | equation | compartment | EC | gene rule | PMID
Undecaprenyl-diphosphate phosphohydrolase | H2O + Bactoprenyl diphosphate => Phosphate + 2 H+ + Undecaprenylphosphate | cytosol | 3.6.1.27 | PPA_RS11245 | -
UDPMurAc(oyl-L-Ala-D-gamma-Glu-L-Lys-D-Ala-D-Ala):undecaprenyl-phosphate phospho-N-acetylmuramoyl-pentapeptide-transferase | Undecaprenylphosphate + UDPMurAc(oyl-L-Ala-D-gamma-Glu-L-Lys-D-Ala-D-Ala) <=> UMP + MurAc(oyl-L-Ala-D-gamma-Glu-L-Lys-D-Ala-D-Ala)-diphospho- undecaprenol | cytosol | 2.7.8.13 | PPA_RS03865 | -
UDP-N-acetylmuramoyl-L-alanyl-gamma-D-glutamyl-meso-2,6-diaminopimeloyl-D-alanyl-D-alanine:undecaprenyl-phosphate phospho-N-acetylmuramoyl-pentapeptide-transferase | Undecaprenylphosphate + UDP-N-acetylmuramoyl-L-alanyl-D-glutamyl-6-carboxy-L-lysyl-D-alanyl- D-alanine <=> UMP + Undecaprenyl-diphospho-N-acetylmuramoyl-L-alanyl-D-glutamyl-meso-2-6-diaminopimeloyl-D-alanyl-D-alanine | cytosol | 2.7.8.13 | PPA_RS03865 | -
UDP-N-acetyl-D-glucosamine:undecaprenyl-diphospho-N-acetylmuramoyl-L-alanyl-gamma-D-glutamyl-meso-2,6-diaminopimeloyl-D-alanyl-D-alanine 4-beta-N-acetylglucosaminlytransferase | UDP-N-acetylglucosamine + Undecaprenyl-diphospho-N-acetylmuramoyl-L-alanyl-D-glutamyl-meso-2-6-diaminopimeloyl-D-alanyl-D-alanine <=> UDP + Undecaprenyl-diphospho-N-acetylmuramoyl--N-acetylglucosamine-L-ala-D-glu-meso-2-6-diaminopimeloyl-D-ala-D-ala | cytosol | 2.4.1.227 | PPA_RS03880 | -
Undecaprenyl-diphospho-N-acetylmuramoyl-(N-acetylglucosamine)- | ATP + NH3 + Undecaprenyl-diphospho-N-acetylmuramoyl--N-acetylglucosamine-L-ala-D-glu-meso-2-6-diaminopimeloyl-D-ala-D-ala => ADP + Phosphate + H+ + Undecaprenyl-diphospho-N-acetylmuramoyl-(N-acetylglucosamine)-L-alanyl-D-glutaminyl-meso-2,6-diaminopimeloyl-D-alanyl-D-alanine | cytosol | 6.3.1.2 | PPA_RS03400 and PPA_RS03435 | -
UDP-N-acetyl-D-glucosamine:N-acetyl-alpha-D-muramyl(oyl-L-Ala-gamma-D-Glu-L-Lys-D-Ala-D-Ala)-diphosphoundecaprenol 4-beta-N-acetylglucosaminlytransferase | UDP-N-acetylglucosamine + MurAc(oyl-L-Ala-D-gamma-Glu-L-Lys-D-Ala-D-Ala)-diphospho- undecaprenol <=> UDP + Undecaprenyl-diphospho-N-acetylmuramoyl-(N-acetylglucosamine)-L-alanyl-gamma-D-glutamyl-L-lysyl-D-alanyl-D-alanine | cytosol | 2.4.1.227 | PPA_RS03880 | -
Undecaprenyl-diphospho-N-acetylmuramoyl-(N-acetylglucosamine)-L-alanyl-gamma-D-glutamyl-L-lysyl-D-alanyl-D-alanine:ammonia ligase (ADP-forming) | ATP + NH3 + Undecaprenyl-diphospho-N-acetylmuramoyl-(N-acetylglucosamine)-L-alanyl-gamma-D-glutamyl-L-lysyl-D-alanyl-D-alanine => ADP + Phosphate + H+ + Undecaprenyl-diphospho-N-acetylmuramoyl-(N-acetylglucosamine)-L-alanyl-D-isoglutaminyl-L-lysyl-D-alanyl-D-alanine | cytosol | 6.3.5.- | PPA_RS03400 and PPA_RS03435 | -

Genes: PPA_RS03880, PPA_RS03865, PPA_RS03400, PPA_RS03435, PPA_RS11245

Subsystem: Peptidoglycan biosynthesis